One subsystem of KBase model GCF_000230695.2, a genome-scale metabolic model of Rhodanobacter denitrificans: 8 reactions and 8 genes.
The model file names no subsystems; reactions are grouped by the subsystem or pathway that their identifiers have in BiGG, VMH, KEGG or MetaCyc, so a group may be only a fragment of its pathway.

- Methylisocitrate ⇌ Pyruvate + Succinate in the cytosol. (2S,3R)-3-hydroxybutane-1,2,3-tricarboxylate pyruvate-lyase (succinate-forming) (EC 4.1.3.30), encoded by R2APBS1_RS07600.
- PPi + Propionyladenylate → ATP + Propionate in the cytosol. ATP:propanoate adenylyltransferase (EC 6.2.1.1, 6.2.1.17), encoded by R2APBS1_RS00070.
- ATP + CoA + Propionate ⇌ ADP + Phosphate + Propionyl-CoA in the cytosol. Propanoate:CoA ligase (ADP-forming) (EC 6.2.1.13), encoded by R2APBS1_RS00070 and R2APBS1_RS07580.
- H2O + Oxaloacetate + Propionyl-CoA → CoA + H+ + 2-Methylcitrate in the cytosol. propanoyl-CoA:oxaloacetate C-propanoyltransferase (thioester-hydrolysing, 1-carboxyethyl-forming) (EC 2.3.3.5, 4.1.3.31), encoded by R2APBS1_RS07605.
- 2-Methylcitrate ⇌ H2O + cis-2-Methylaconitate in the cytosol. 2-Hydroxybutane-1,2,3-tricarboxylate hydro-lyase (EC 4.2.1.79), encoded by R2APBS1_RS07620 and R2APBS1_RS12375.
- Phosphate + Propionyl-CoA ⇌ CoA + Propionyl phosphate in the cytosol. propanoyl-CoA:phosphate propanoyltransferase (EC 2.3.1.-, 2.3.1.222, 2.3.1.8), encoded by R2APBS1_RS10485.
- ATP + Propionate ⇌ ADP + Propionyl phosphate in the cytosol. ATP:propanoate phosphotransferase (EC 2.7.2.1, 2.7.2.15), encoded by R2APBS1_RS10490.
- CoA + Propionyladenylate → AMP + H+ + Propionyl-CoA in the cytosol. Propionyladenylate:CoA propionyltransferase (EC 6.2.1.1, 6.2.1.17), encoded by R2APBS1_RS00070.

Genes: R2APBS1_RS07605, R2APBS1_RS07600, R2APBS1_RS10485, R2APBS1_RS00070, R2APBS1_RS07580, R2APBS1_RS07620, R2APBS1_RS12375, R2APBS1_RS10490

Subsystem: Propanoate metabolism